A KEGG organism pathway
Organism: Pseudomonas sp. ML2-2023-6 (Prokaryotes > Bacteria > other Gammaproteobacteria > Pseudomonas)
Genes are placed on KEGG's reference pathway by orthology. The organism may not use every step.
Only part of this genome's gene assignments is listed here.

## Genes
  rplA (V6L79_05530): large subunit ribosomal protein L1 [K02863]
  rplJ (V6L79_05535): large subunit ribosomal protein L10 [K02864]
  rplK (V6L79_05525): large subunit ribosomal protein L11 [K02867]
  rplN (V6L79_05630): large subunit ribosomal protein L14 [K02874]
  rplO (V6L79_05675): large subunit ribosomal protein L15 [K02876]
  rplP (V6L79_05615): large subunit ribosomal protein L16 [K02878]
  rplQ (V6L79_05710): large subunit ribosomal protein L17 [K02879]
  rplR (V6L79_05660): large subunit ribosomal protein L18 [K02881]
  rplT (V6L79_18490): large subunit ribosomal protein L20 [K02887]
  rplU (V6L79_06695): large subunit ribosomal protein L21 [K02888]
  rplV (V6L79_05605): large subunit ribosomal protein L22 [K02890]
  rplW (V6L79_05590): large subunit ribosomal protein L23 [K02892]
  rplX (V6L79_05635): large subunit ribosomal protein L24 [K02895]
  rpmA (V6L79_06700): large subunit ribosomal protein L27 [K02899]
  rpmB (V6L79_03835): large subunit ribosomal protein L28 [K02902]
  rpmC (V6L79_05620): large subunit ribosomal protein L29 [K02904]
  rplC (V6L79_05580): large subunit ribosomal protein L3 [K02906]
  rpmD (V6L79_05670): large subunit ribosomal protein L30 [K02907]
  rpmE (V6L79_01390): large subunit ribosomal protein L31 [K02909]
  rpmF (V6L79_09590): large subunit ribosomal protein L32 [K02911]
  rpmG (V6L79_03830): large subunit ribosomal protein L33 [K02913]
  rpmH (V6L79_03000): large subunit ribosomal protein L34 [K02914]
  rpmI (V6L79_18495): large subunit ribosomal protein L35 [K02916]
  rpmJ (V6L79_05685): large subunit ribosomal protein L36 [K02919]
  rplE (V6L79_05640): large subunit ribosomal protein L5 [K02931]
  rplL (V6L79_05540): large subunit ribosomal protein L7/L12 [K02935]
  rplI (V6L79_00705): large subunit ribosomal protein L9 [K02939]
  rpsA (V6L79_11710): small subunit ribosomal protein S1 [K02945]
  rpsK (V6L79_05695): small subunit ribosomal protein S11 [K02948]
  rpsL (V6L79_05555): small subunit ribosomal protein S12 [K02950]
  rpsM (V6L79_05690): small subunit ribosomal protein S13 [K02952]
  rpsN (V6L79_05645): small subunit ribosomal protein S14 [K02954]
  rpsO (V6L79_24035): small subunit ribosomal protein S15 [K02956]
  rpsP (V6L79_22720): small subunit ribosomal protein S16 [K02959]
  rpsQ (V6L79_05625): small subunit ribosomal protein S17 [K02961]
  rpsR (V6L79_00715): small subunit ribosomal protein S18 [K02963]
  rpsS (V6L79_05600): small subunit ribosomal protein S19 [K02965]
  rpsB (V6L79_22410): small subunit ribosomal protein S2 [K02967]
  rpsU (V6L79_05225): small subunit ribosomal protein S21 [K02970]
  rpsC (V6L79_05610): small subunit ribosomal protein S3 [K02982]
  rpsD (V6L79_05700): small subunit ribosomal protein S4 [K02986]
  rpsE (V6L79_05665): small subunit ribosomal protein S5 [K02988]
  rpsF (V6L79_00720): small subunit ribosomal protein S6 [K02990]
  rpsG (V6L79_05560): small subunit ribosomal protein S7 [K02992]
  rpsH (V6L79_05650): small subunit ribosomal protein S8 [K02994]
  rpsI (V6L79_07240): small subunit ribosomal protein S9 [K02996]

The pathway described above: Ribosome - Pseudomonas sp. ML2-2023-6
KEGG pathway psmz03010
Class: Genetic Information Processing > Translation
